filtered-Reactions.tbl (DriesClose/Validation-PaRMMoSaHN): (R)-cysteate degradation
Organism: an organism or community that the file does not name
7 reactions and 3 genes.

reaction | equation | compartment | EC | gene rule | PMID
rxn00260_c0: L-Aspartate:2-oxoglutarate aminotransferase | 2-Oxoglutarate + L-Aspartate ⇌ L-Glutamate + Oxaloacetate | cytosol | 2.6.1.1 | KDHFCO_00365 or KDHFCO_00920 or KDHFCO_10455 | -
rxn00493_c0: L-Phenylalanine:2-oxoglutarate aminotransferase | 2-Oxoglutarate + L-Phenylalanine ⇌ L-Glutamate + Phenylpyruvate | cytosol | 2.6.1.1, 2.6.1.57, 2.6.1.27 | KDHFCO_00365 or KDHFCO_00920 or KDHFCO_10455 | -
rxn00527_c0: L-Tyrosine:2-oxoglutarate aminotransferase | 2-Oxoglutarate + L-Tyrosine ⇌ L-Glutamate + p-hydroxyphenylpyruvate | cytosol | 2.6.1.1 | KDHFCO_00365 or KDHFCO_00920 or KDHFCO_10455 | -
rxn00647_c0: L-Cysteine:2-oxoglutarate aminotransferase | 2-Oxoglutarate + L-Cysteine ⇌ L-Glutamate + Mercaptopyruvate | cytosol | 2.6.1.1 | KDHFCO_00365 or KDHFCO_00920 or KDHFCO_10455 | -
rxn01757_c0: L-Cysteate:2-oxoglutarate aminotransferase | 2-Oxoglutarate + L-Cysteate ⇌ L-Glutamate + 3-Sulfopyruvate | cytosol | 2.6.1.1 | KDHFCO_00365 or KDHFCO_00920 or KDHFCO_10455 | -
rxn01906_c0: 3-Sulfino-L-alanine:2-oxoglutarate aminotransferase | 2-Oxoglutarate + 3-Sulfinoalanine ⇌ L-Glutamate + 3-Sulfinopyruvate | cytosol | 2.6.1.1 | KDHFCO_00365 or KDHFCO_00920 or KDHFCO_10455 | -
rxn15507_c0: L-erythro-4-Hydroxyglutamate:2-oxoglutarate aminotransferase | 2-Oxoglutarate + (2S,4R)-2-amino-4-hydroxypentanedioate ⇌ L-Glutamate + (2R)-2-hydroxy-4-oxopentanedioate | cytosol | 2.6.1.1 | KDHFCO_00365 or KDHFCO_00920 or KDHFCO_10455 | -

Genes: KDHFCO_00365, KDHFCO_00920, KDHFCO_10455